Lactobacillus rhamnosus strain Lrh23 (Tjmoutinho/Lactobacillus): Atrazine degradation
Organism: Lacticaseibacillus rhamnosus
4 reactions and 2 genes.
The model file names no subsystems; reactions are grouped by the subsystem or pathway that their identifiers have in BiGG, VMH, KEGG or MetaCyc, so a group may be only a fragment of its pathway.

reaction | equation | compartment | EC | gene rule | PMID
rxn04779_c: rxn04779 | H2O + H+ + Cyromazine ⇌ NH3 + N-Cyclopropylammeline | cytosol | 3.5.4.- | 47715_._143_._peg_._1375 | -
rxn04780_c: rxn04780 | H2O + H+ + N-Cyclopropylammeline ⇌ NH3 + N-Cyclopropylammelide | cytosol | 3.5.4.- | 47715_._143_._peg_._1375 | -
rxn04781_c: rxn04781 | H2O + H+ + N-Cyclopropylammelide ⇌ Cyanuric acid + Cyclopropylamine | cytosol | 3.5.4.- | 47715_._143_._peg_._1375 | -
rxn03849_c: biuret amidohydrolase | H2O + Biuret ⇌ NH3 + Allophanate | cytosol | 3.5.1.84 | 47715_._143_._peg_._944 | -

Genes: 47715_._143_._peg_._1375, 47715_._143_._peg_._944